Ascorbate and aldarate metabolism in Escherichia coli EC4421
Subsystem of AGORA2 Escherichia coli EC4421, a genome-scale metabolic model of Escherichia coli EC4421, version 2.01. It holds 8 reactions and 13 genes.

1. 2-Dehydro-3-deoxy-L-arabinonate hydro-lyase, EC 4.2.1.43
   2-Dehydro-3-deoxy-L-pentonate -> 2,5-Dioxopentanoate + H2O  (cytosol)
   Genes: WP_000169624.1 or ECEC4421_RS12315 or ECEC4421_RS12395 or WP_000048190.1
   MetaNetX MNXR7131

2. L-ascorbate 6-phosphate lactonase, EC 3.1.1.-
   L-ascorbate-6-phosphate + H2O -> 3-keto-L-gulonate-6-phosphate + H+  (cytosol)
   Genes: ECEC4421_RS01460
   MetaNetX MNXR68413

3. galactarate dehydratase, EC 4.2.1.42
   D-Galactarate -> 5-Dehydro-4-deoxy-D-glucarate + H2O  (cytosol)
   Genes: ECEC4421_RS06935 or (WP_001226597.1 or ECEC4421_RS03515)
   MetaNetX MNXR2498

4. 5-dehydro-4-deoxyglucarate aldolase, EC 4.1.2.20
   5-Dehydro-4-deoxy-D-glucarate -> 2-Hydroxy-3-oxopropanoate + Pyruvate  (cytosol)
   Genes: ECEC4421_RS06945
   MetaNetX MNXR2674

5. 2-dehydro-3-deoxyglucarate aldolase (EC 4.1.2.20)
   2-Hydroxy-3-oxopropanoate + Pyruvate <-> 2-Dehydro-3-deoxy-D-glucarate  (cytosol)
   Genes: ECEC4421_RS06945
   MetaNetX MNXR6097

6. glucarate dehydratase, EC 4.2.1.40
   D-glucarate(2-) -> 5-Dehydro-4-deoxy-D-glucarate + H2O  (cytosol)
   Genes: ECEC4421_RS08640 or WP_000250627.1 or WP_000098255.1
   MetaNetX MNXR2675

7. D-glucarate hydro-lyase, EC 4.2.1.40
   D-glucarate(2-) -> 2-Dehydro-3-deoxy-D-glucarate + H2O  (cytosol)
   Genes: WP_000098255.1 or ECEC4421_RS08640 or WP_000250627.1
   MetaNetX MNXR17798

8. L-Gulono-1,4-lactone lactonohydrolase
   L-gulono-1,4-lactone + H2O <-> L-gulonate + H+  (cytosol)
   Genes: WP_000635546.1

Genes: WP_000169624.1, ECEC4421_RS12315, ECEC4421_RS12395, WP_000048190.1, ECEC4421_RS06945, ECEC4421_RS01460, ECEC4421_RS06935, WP_001226597.1, ECEC4421_RS03515, ECEC4421_RS08640, WP_000250627.1, WP_000098255.1, WP_000635546.1